Vitamin B12 metabolism in Escherichia coli KTE11
Subsystem of AGORA2 Escherichia coli KTE11, a genome-scale metabolic model of Escherichia coli KTE11, version 2.01. It holds 16 reactions and 13 genes.

1. adenosylcobinamide-phosphate synthase (ADCPS1), EC 6.3.1.10
   adenosyl-cobyric acid + 1-Aminopropan-2-ol + ATP => Adenosyl cobinamide + ADP + H+ + phosphate  (cytosol)
   Genes: 1169331.3.862.peg

2. Adenosyl cobinamide kinase (ADOCBIK), EC 2.7.1.156
   Adenosyl cobinamide + ATP => Adenosyl cobinamide phosphate + ADP + H+  (cytosol)
   Genes: WCO_RS12450

3. Adenosyl cobinamide phosphate guanyltransferase (ACBIPGT), EC 2.7.1.156
   Adenosyl cobinamide phosphate + GTP + H+ => Adenosine-GDP-cobinamide + Diphosphate  (cytosol)
   Genes: 1169331.3.1695_35.peg

4. Adenosylcobalamin 5-phosphate synthase (ADOCBLS), EC 3.1.3.73
   Adenosine-GDP-cobinamide + N1-(alpha-D-ribosyl)-5,6-dimethylbenzimidazole => Adenosylcobalamin + GMP + H+  (cytosol)
   Genes: 1169331.3.1694_37.peg

5. Adenosyl cobinamide kinase (GTP) (ADOCBIK2), EC 2.7.1.156
   Adenosyl cobinamide + GTP => Adenosyl cobinamide phosphate + GDP + H+  (cytosol)
   Genes: WCO_RS12450

6. Cobinamide adenyltransferase (CBIAT), EC 2.5.1.17
   ATP + Cobinamide + H+ <=> Adenosyl cobinamide + triphosphate(5-)  (cytosol)
   Genes: WCO_RS13465

7. adenosylcobinamide-phosphate synthase (ADCPS2), EC 6.3.1.10
   adenosyl-cobyric acid + D-1-Aminopropan-2-ol O-phosphate + ATP => Adenosyl cobinamide phosphate + ADP + H+ + phosphate  (cytosol)
   Genes: 1169331.3.862.peg

8. NADH cobIIalamin oxidoreductase (CBL2D), EC 1.16.1.4
   2 Cob(I)alamin + H+ + NAD+ <=> 2 Cob(II)alamin + NADH  (cytosol)
   Genes: WCO_RS12355

9. Oxygen Independent coproporphyrinogen-III oxidase (CPPPGO2), EC 1.3.99.22
   2 S-Adenosyl-L-methionine + Coproporphyrinogen III => 2 CO2 + 2 5-Deoxyadenosine + 2 L-methionine + Protoporphyrinogen IX  (cytosol)
   Genes: WCO_RS04780

10. protoporphyrinogen oxidase (anaerobic) (PPPGO3), EC 1.3.3.4
   3 Fumarate + Protoporphyrinogen IX => Protoporphyrin + 3 Succinate  (cytosol)
   Genes: WCO_RS04705

11. cob(I)yrinic acid a,c-diamide adenosyltransferase (CYRDAAT), EC 2.5.1.17
   ATP + Cob(I)yrinate a,c diamide + H+ => Adenosyl cobyrinate diamide + triphosphate(5-)  (cytosol)
   Genes: 1169331.3.1489_29.peg or 1169331.3.1711_30.peg

12. alpha-ribazole 5-phosphate phosphatase (RZ5PP), EC 3.1.3.-
   N1-(5-Phospho-alpha-D-ribosyl)-5,6-dimethylbenzimidazole + H2O => phosphate + N1-(alpha-D-ribosyl)-5,6-dimethylbenzimidazole  (cytosol)
   Genes: WCO_RS18600

13. S adenosyl L methionine uroporphyrinogen III C methyltransferase (UPP3MT3)
   S-Adenosyl-L-methionine + Uroporphyrinogen III <=> S-Adenosyl-L-homocysteine + H+ + Precorrin 1  (cytosol)
   Genes: WCO_RS06065

14. S adenosyl L methionine precorrin 1 C methyltransferase (P1CM)
   S-Adenosyl-L-methionine + Precorrin 1 <=> S-Adenosyl-L-homocysteine + dihydrosirohydrochlorin  (cytosol)
   Genes: WCO_RS06065

15. sirohydrochlorin dehydrogenase (NAD) (SHCHD2), EC 1.3.1.76, 2.1.1.107
   dihydrosirohydrochlorin + NAD+ => H+ + NADH + sirohydrochlorin  (cytosol)
   Genes: 1169331.3.3006_1_2.peg or 1169331.3.3006_1_2.peg

16. sirohydrochlorin ferrochelatase (SHCHF), EC 2.1.1.107, 1.3.1.76, 4.99.1.4
   Fe2+ + sirohydrochlorin => 3 H+ + Siroheme  (cytosol)
   Genes: WCO_RS06065